Transport reactions in Homo sapiens (part 7 of 20)
Subsystem of model_modified (SysBioChalmers/EnzymeConstrained_humanModels), a genome-scale metabolic model of Homo sapiens. It holds 4246 reactions and 635 genes.

1043. HMR_6377
   cysteine [extracellular] + Na+ [extracellular] → cysteine [cytosol] + Na+ [cytosol]
   Genes: SLC6A15 or SLC1A5 or SLC1A4 or SLC38A4 or SLC6A19 or SLC6A14
   Evidence: PMID 12845534, 10823827, 11452978, 15632147

1044. HMR_5963
   cysteine [cytosol] + histidine [extracellular] → cysteine [extracellular] + histidine [cytosol]
   Genes: SLC7A9 and SLC7A6 and SLC3A1
   Evidence: PMID 14770309, 14770310

1045. HMR_9599
   chloride [extracellular] + cysteine [extracellular] + 2 Na+ [extracellular] → chloride [cytosol] + cysteine [cytosol] + 2 Na+ [cytosol]
   Genes: SLC6A9 or SLC6A14

1046. HMR_5121
   cysteine [cytosol] → cysteine [mitochondria]
   Evidence: PMID 911815, 12930836, 16288981

1047. Transport of L-Cysteine with Symport of Sodium And Antiport of Proton by Snat5 Transporter (CYSSNAT5tc)
   cysteine [extracellular] + H+ [cytosol] + Na+ [extracellular] ⇌ cysteine [cytosol] + H+ [extracellular] + Na+ [cytosol]
   Genes: SLC38A5
   Evidence: PMID 12845534, 18195088

1048. Cysteine Transport by B0At3 (CYSB0AT3tc)
   chloride [extracellular] + cysteine [extracellular] + Na+ [extracellular] → chloride [cytosol] + cysteine [cytosol] + Na+ [cytosol]
   Genes: CLTRN and SLC6A18

1049. HMR_5840
   glutamine [extracellular] + histidine [cytosol] + Na+ [extracellular] → glutamine [cytosol] + histidine [extracellular] + Na+ [cytosol]
   Genes: SLC7A6
   Evidence: PMID 14770309, 14770310

1050. HMR_5724
   glutamine [cytosol] + leucine [extracellular] + Na+ [extracellular] → glutamine [extracellular] + leucine [cytosol] + Na+ [cytosol]
   Genes: SLC7A6
   Evidence: PMID 14770309, 14770310

1051. HMR_5625
   glutamine [extracellular] + leucine [cytosol] + Na+ [extracellular] → glutamine [cytosol] + leucine [extracellular] + Na+ [cytosol]
   Genes: SLC7A6 or SLC7A5
   Evidence: PMID 14770309, 14770310

1052. HMR_5739
   glutamine [cytosol] + Na+ [extracellular] + proline [extracellular] → glutamine [extracellular] + Na+ [cytosol] + proline [cytosol]
   Genes: SLC7A6
   Evidence: PMID 14770309, 14770310

1053. HMR_5626
   glutamine [extracellular] + Na+ [extracellular] + proline [cytosol] → glutamine [cytosol] + Na+ [cytosol] + proline [extracellular]
   Genes: SLC7A6 or SLC7A5
   Evidence: PMID 14770309, 14770310

1054. HMR_5769
   glutamine [cytosol] + Na+ [extracellular] + valine [extracellular] → glutamine [extracellular] + Na+ [cytosol] + valine [cytosol]
   Genes: SLC7A6
   Evidence: PMID 14770309, 14770310

1055. HMR_5628
   glutamine [extracellular] + Na+ [extracellular] + valine [cytosol] → glutamine [cytosol] + Na+ [cytosol] + valine [extracellular]
   Genes: SLC7A6 or SLC7A5
   Evidence: PMID 14770309, 14770310

1056. HMR_5784
   glutamine [cytosol] + Na+ [extracellular] + threonine [extracellular] → glutamine [extracellular] + Na+ [cytosol] + threonine [cytosol]
   Genes: SLC7A6 or SLC1A5
   Evidence: PMID 14770309, 14770310

1057. HMR_5629
   glutamine [extracellular] + Na+ [extracellular] + threonine [cytosol] → glutamine [cytosol] + Na+ [cytosol] + threonine [extracellular]
   Genes: SLC7A6 or SLC1A5
   Evidence: PMID 14770309, 14770310

1058. HMR_5799
   glutamine [cytosol] + homoserine [extracellular] + Na+ [extracellular] → glutamine [extracellular] + homoserine [cytosol] + Na+ [cytosol]
   Genes: SLC7A6
   Evidence: PMID 14770309, 14770310

1059. HMR_5630
   glutamine [extracellular] + homoserine [cytosol] + Na+ [extracellular] → glutamine [cytosol] + homoserine [extracellular] + Na+ [cytosol]
   Genes: SLC7A6 or SLC7A5
   Evidence: PMID 14770309, 14770310

1060. HMR_5814
   glutamine [cytosol] + isoleucine [extracellular] + Na+ [extracellular] → glutamine [extracellular] + isoleucine [cytosol] + Na+ [cytosol]
   Genes: SLC7A6
   Evidence: PMID 14770309, 14770310

1061. HMR_5631
   glutamine [extracellular] + isoleucine [cytosol] + Na+ [extracellular] → glutamine [cytosol] + isoleucine [extracellular] + Na+ [cytosol]
   Genes: SLC7A6 or SLC7A5
   Evidence: PMID 14770309, 14770310

1062. HMR_5909
   glutamine [cytosol] + lysine [extracellular] → glutamine [extracellular] + lysine [cytosol]
   Genes: SLC7A9 and SLC7A6 and SLC3A1
   Evidence: PMID 14770309, 14770310

1063. HMR_5837
   glutamine [extracellular] + lysine [cytosol] + Na+ [extracellular] → glutamine [cytosol] + lysine [extracellular] + Na+ [cytosol]
   Genes: SLC7A6
   Evidence: PMID 14770309, 14770310

1064. HMR_5941
   glutamine [cytosol] + ornithine [extracellular] → glutamine [extracellular] + ornithine [cytosol]
   Genes: SLC7A9 and SLC7A6 and SLC3A1
   Evidence: PMID 14770309, 14770310

1065. HMR_5839
   glutamine [extracellular] + Na+ [extracellular] + ornithine [cytosol] → glutamine [cytosol] + Na+ [cytosol] + ornithine [extracellular]
   Genes: SLC7A6
   Evidence: PMID 14770309, 14770310

1066. HMR_5957
   glutamine [cytosol] + histidine [extracellular] → glutamine [extracellular] + histidine [cytosol]
   Genes: SLC7A9 and SLC7A6 and SLC3A1
   Evidence: PMID 14770309, 14770310

1067. HMR_6380
   glutamine [extracellular] + H+ [cytosol] + Na+ [extracellular] → glutamine [cytosol] + H+ [extracellular] + Na+ [cytosol]
   Genes: SLC38A5 or SLC38A1 or SLC38A2 or SLC38A4 or SLC6A14
   Evidence: PMID 12845534

1068. HMR_7643
   D-alanine [cytosol] + glutamine [extracellular] ⇌ D-alanine [extracellular] + glutamine [cytosol]
   Genes: SLC7A10 and SLC3A2

1069. HMR_7644
   D-alanine [cytosol] + glycine [extracellular] ⇌ D-alanine [extracellular] + glycine [cytosol]
   Genes: SLC7A10 and SLC3A2

1070. HMR_7645
   D-alanine [extracellular] + H+ [extracellular] → D-alanine [cytosol] + H+ [cytosol]
   Genes: SLC36A1

1071. HMR_7646
   D-alanine [cytosol] → D-alanine [peroxisome]
   Genes: SLC36A1

1072. HMR_8688
   D-alanine [cytosol] + H+ [cytosol] ⇌ D-alanine [lysosome] + H+ [lysosome]
   Genes: SLC36A1

1073. HMR_9190
   D-alanine [extracellular] → D-alanine [cytosol]
   Genes: SLC7A10 and SLC3A2

1074. HMR_5632
   glycine [cytosol] + Na+ [extracellular] + serine [extracellular] → glycine [extracellular] + Na+ [cytosol] + serine [cytosol]
   Genes: SLC7A6 or SLC7A5
   Evidence: PMID 14770309, 14770310

1075. HMR_5589
   glycine [extracellular] + Na+ [extracellular] + serine [cytosol] → glycine [cytosol] + Na+ [cytosol] + serine [extracellular]
   Genes: SLC7A6 or SLC7A5
   Evidence: PMID 14770309, 14770310

1076. HMR_5647
   glycine [cytosol] + methionine [extracellular] + Na+ [extracellular] → glycine [extracellular] + methionine [cytosol] + Na+ [cytosol]
   Genes: SLC7A6 or SLC7A5
   Evidence: PMID 14770309, 14770310

1077. HMR_5590
   glycine [extracellular] + methionine [cytosol] + Na+ [extracellular] → glycine [cytosol] + methionine [extracellular] + Na+ [cytosol]
   Genes: SLC7A6 or SLC7A5
   Evidence: PMID 14770309, 14770310

1078. HMR_5662
   glycine [cytosol] + Na+ [extracellular] + tryptophan [extracellular] → glycine [extracellular] + Na+ [cytosol] + tryptophan [cytosol]
   Genes: SLC7A6 or SLC7A5
   Evidence: PMID 14770309, 14770310

1079. HMR_5591
   glycine [extracellular] + Na+ [extracellular] + tryptophan [cytosol] → glycine [cytosol] + Na+ [cytosol] + tryptophan [extracellular]
   Genes: SLC7A6 or SLC7A5
   Evidence: PMID 14770309, 14770310

1080. HMR_5677
   glycine [cytosol] + Na+ [extracellular] + phenylalanine [extracellular] → glycine [extracellular] + Na+ [cytosol] + phenylalanine [cytosol]
   Genes: SLC7A6
   Evidence: PMID 14770309, 14770310

1081. HMR_5592
   glycine [extracellular] + Na+ [extracellular] + phenylalanine [cytosol] → glycine [cytosol] + Na+ [cytosol] + phenylalanine [extracellular]
   Genes: SLC7A6 or SLC7A5
   Evidence: PMID 14770309, 14770310

1082. HMR_5692
   glycine [cytosol] + Na+ [extracellular] + tyrosine [extracellular] → glycine [extracellular] + Na+ [cytosol] + tyrosine [cytosol]
   Genes: SLC7A6
   Evidence: PMID 14770309, 14770310

1083. HMR_5593
   glycine [extracellular] + Na+ [extracellular] + tyrosine [cytosol] → glycine [cytosol] + Na+ [cytosol] + tyrosine [extracellular]
   Genes: SLC7A6 or SLC7A5
   Evidence: PMID 14770309, 14770310

1084. HMR_5722
   glycine [cytosol] + leucine [extracellular] + Na+ [extracellular] → glycine [extracellular] + leucine [cytosol] + Na+ [cytosol]
   Genes: SLC7A6
   Evidence: PMID 14770309, 14770310

1085. HMR_5595
   glycine [extracellular] + leucine [cytosol] + Na+ [extracellular] → glycine [cytosol] + leucine [extracellular] + Na+ [cytosol]
   Genes: SLC7A6 or SLC7A5
   Evidence: PMID 14770309, 14770310

1086. HMR_5737
   glycine [cytosol] + Na+ [extracellular] + proline [extracellular] → glycine [extracellular] + Na+ [cytosol] + proline [cytosol]
   Genes: SLC7A6
   Evidence: PMID 14770309, 14770310

1087. HMR_5596
   glycine [extracellular] + Na+ [extracellular] + proline [cytosol] → glycine [cytosol] + Na+ [cytosol] + proline [extracellular]
   Genes: SLC7A6 or SLC7A5
   Evidence: PMID 14770309, 14770310

1088. HMR_5767
   glycine [cytosol] + Na+ [extracellular] + valine [extracellular] → glycine [extracellular] + Na+ [cytosol] + valine [cytosol]
   Genes: SLC7A6
   Evidence: PMID 14770309, 14770310

1089. HMR_5598
   glycine [extracellular] + Na+ [extracellular] + valine [cytosol] → glycine [cytosol] + Na+ [cytosol] + valine [extracellular]
   Genes: SLC7A6 or SLC7A5
   Evidence: PMID 14770309, 14770310

1090. HMR_5782
   glycine [cytosol] + Na+ [extracellular] + threonine [extracellular] → glycine [extracellular] + Na+ [cytosol] + threonine [cytosol]
   Genes: SLC7A6
   Evidence: PMID 14770309, 14770310

1091. HMR_5599
   glycine [extracellular] + Na+ [extracellular] + threonine [cytosol] → glycine [cytosol] + Na+ [cytosol] + threonine [extracellular]
   Genes: SLC7A6 or SLC7A5
   Evidence: PMID 14770309, 14770310

1092. HMR_5797
   glycine [cytosol] + homoserine [extracellular] + Na+ [extracellular] → glycine [extracellular] + homoserine [cytosol] + Na+ [cytosol]
   Genes: SLC7A6
   Evidence: PMID 14770309, 14770310

1093. HMR_5600
   glycine [extracellular] + homoserine [cytosol] + Na+ [extracellular] → glycine [cytosol] + homoserine [extracellular] + Na+ [cytosol]
   Genes: SLC7A6 or SLC7A5
   Evidence: PMID 14770309, 14770310

1094. HMR_5812
   glycine [cytosol] + isoleucine [extracellular] + Na+ [extracellular] → glycine [extracellular] + isoleucine [cytosol] + Na+ [cytosol]
   Genes: SLC7A6
   Evidence: PMID 14770309, 14770310

1095. HMR_5601
   glycine [extracellular] + isoleucine [cytosol] + Na+ [extracellular] → glycine [cytosol] + isoleucine [extracellular] + Na+ [cytosol]
   Genes: SLC7A6 or SLC7A5
   Evidence: PMID 14770309, 14770310

1096. HMR_5907
   glycine [cytosol] + lysine [extracellular] → glycine [extracellular] + lysine [cytosol]
   Genes: SLC7A9 and SLC7A6 and SLC3A1
   Evidence: PMID 14770309, 14770310

1097. HMR_5827
   glycine [extracellular] + lysine [cytosol] + Na+ [extracellular] → glycine [cytosol] + lysine [extracellular] + Na+ [cytosol]
   Genes: SLC7A6
   Evidence: PMID 14770309, 14770310

1098. HMR_5939
   glycine [cytosol] + ornithine [extracellular] → glycine [extracellular] + ornithine [cytosol]
   Genes: SLC7A9 and SLC7A6 and SLC3A1
   Evidence: PMID 14770309, 14770310

1099. HMR_5829
   glycine [extracellular] + Na+ [extracellular] + ornithine [cytosol] → glycine [cytosol] + Na+ [cytosol] + ornithine [extracellular]
   Genes: SLC7A6
   Evidence: PMID 14770309, 14770310

1100. HMR_5955
   glycine [cytosol] + histidine [extracellular] → glycine [extracellular] + histidine [cytosol]
   Genes: SLC7A9 and SLC7A6 and SLC3A1
   Evidence: PMID 14770309, 14770310

1101. HMR_6371
   glycine [extracellular] + H+ [extracellular] → glycine [cytosol] + H+ [cytosol]
   Genes: SLC36A1 or SLC36A4 or SLC36A3 or SLC36A2
   Evidence: PMID 12748860

1102. HMR_7737
   ATP [cytosol] + 3 glycine [cytosol] + H2O [cytosol] → ADP [cytosol] + 3 glycine [extracellular] + Pi [cytosol]
   Genes: SLC32A1

1103. HMR_8734
   D-serine [cytosol] + glycine [extracellular] ⇌ D-serine [extracellular] + glycine [cytosol]
   Genes: SLC7A10 and SLC3A2

1104. HMR_8733
   D-serine [cytosol] + glutamine [extracellular] ⇌ D-serine [extracellular] + glutamine [cytosol]
   Genes: SLC7A10 and SLC3A2

1105. HMR 9191 (HMR_9191)
   D-serine [extracellular] → D-serine [cytosol]
   Genes: SLC7A10 and SLC3A2

1106. HMR_5101
   glutamine [cytosol] + H+ [inner mitochondria] → glutamine [mitochondria] + H+ [mitochondria]
   Evidence: PMID 11004451, 2015813

1107. HMR_5102
   glutamine [mitochondria] + H+ [inner mitochondria] → glutamine [cytosol] + H+ [mitochondria]

1108. L-Glutamine Transport via Electroneutral Transporter (GLNtm)
   glutamine [cytosol] → glutamine [mitochondria]

1109. HMR_5124
   glycine [cytosol] ⇌ glycine [mitochondria]

1110. HMR_3848
   glycine [cytosol] ⇌ glycine [peroxisome]

1111. Transport of Glycine   via Proton Symport, Reversible, Lysosomal (GLYt2rL), EC 2.7.1.31
   glycine [lysosome] + H+ [lysosome] ⇌ glycine [cytosol] + H+ [cytosol]
   Genes: SLC36A1
   Evidence: PMID 11390972, 11959859

1112. Secretion of Glycine  via Secretory Vesicle (ATP Driven) (GLYVESSEC)
   ATP [cytosol] + glycine [cytosol] + H2O [cytosol] → ADP [cytosol] + glycine [extracellular] + H+ [cytosol] + Pi [cytosol]
   Genes: SLC32A1
   Evidence: PMID 12750892, 15383652

1113. HMR_9606
   glycine [extracellular] + H+ [cytosol] + Na+ [extracellular] → glycine [cytosol] + H+ [extracellular] + Na+ [cytosol]
   Genes: SLC38A5

1114. Hydrolysis of Glycylycine for Uptake (GLYGLYCNc)
   H2O + Glycyl-Glycine ⇌ 2 glycine  (cytosol)
   Genes: CNDP2 or CNDP1
   Evidence: PMID 6993048, 4919261, 20178671, 12473676

1115. Hydrolysis of Glycylsarcosine for Uptake (GLYSARCNc)
   H2O + Glycylsarcosine ⇌ glycine + sarcosine  (cytosol)
   Genes: TPP1
   Evidence: PMID 6746633, 4778946, 7171621, 3293467

1116. Hydrolysis of Glycylproline (PROGLYPRO1c)
   H2O + L-Prolinylglycine ⇌ glycine + proline  (cytosol)
   Genes: PEPD
   Evidence: PMID 15552267

1117. Hydrolysis of Leucylglycine (LEUGLYHYc), EC 3.4.11.1
   H2O + Leucyl-Glycine ⇌ glycine + leucine  (cytosol)

1118. Hydrolysis of Glycylleucine (GLYLEUHYDROc), EC 3.4.11.2
   H2O + Glycylleucine ⇌ glycine + leucine  (cytosol)
   Genes: DPEP1 or CNDP2
   Evidence: PMID 4074331, 964683

1119. Hydrolysis of Prolylglycine (GLYPROPRO1c), EC 3.4.13.18
   H2O + Glycylproline ⇌ glycine + proline  (cytosol)
   Genes: PEPD
   Evidence: PMID 14580160, 2317925, 18340504

1120. HMR_5087
   proline [cytosol] → proline [extracellular]
   Genes: SLC7A2 or SLC7A8 or SLC7A5 or SLC36A1 or SLC7A1 or SLC43A1 or SLC7A7 or SLC7A3 or SLC43A2 or ENSG00000278550
   Evidence: PMID 12930836, 16288981, 911815, 10049700, 10574970, 11389679, 11557028, 11564694, 12824232, 14574404

1121. HMR_5322
   Na+ [extracellular] + proline [extracellular] → Na+ [cytosol] + proline [cytosol]
   Genes: SLC6A7 or SLC6A15 or SLC38A1 or SLC38A2 or SLC38A4 or SLC6A20
   Evidence: PMID 12845534, 10823827, 11452978, 15632147

1122. HMR_5506
   proline [cytosol] + serine [extracellular] ⇌ proline [extracellular] + serine [cytosol]
   Genes: SLC7A5
   Evidence: PMID 14770309, 14770310

1123. HMR_5517
   methionine [cytosol] + proline [extracellular] ⇌ methionine [extracellular] + proline [cytosol]
   Genes: SLC7A5
   Evidence: PMID 14770309, 14770310

1124. HMR_5500
   methionine [cytosol] + serine [extracellular] ⇌ methionine [extracellular] + serine [cytosol]
   Genes: SLC7A5
   Evidence: PMID 14770309, 14770310

1125. HMR_5512
   methionine [cytosol] + tryptophan [extracellular] ⇌ methionine [extracellular] + tryptophan [cytosol]
   Genes: SLC7A5
   Evidence: PMID 14770309, 14770310

1126. HMR_5513
   methionine [cytosol] + phenylalanine [extracellular] ⇌ methionine [extracellular] + phenylalanine [cytosol]
   Genes: SLC7A5
   Evidence: PMID 14770309, 14770310

1127. HMR_5514
   methionine [cytosol] + tyrosine [extracellular] ⇌ methionine [extracellular] + tyrosine [cytosol]
   Genes: SLC7A5
   Evidence: PMID 14770309, 14770310

1128. HMR_5516
   leucine [cytosol] + methionine [extracellular] ⇌ leucine [extracellular] + methionine [cytosol]
   Genes: SLC7A5 and SLC3A2
   Evidence: PMID 14770309, 14770310

1129. HMR_5085
   leucine [cytosol] ⇌ leucine [extracellular]
   Genes: (SLC7A8 and SLC3A2) or SLC7A2 or SLC7A5 or SLC36A1 or SLC7A1 or SLC43A1 or SLC7A7 or SLC7A3 or SLC43A2 or ENSG00000278550
   Evidence: PMID 12930836, 16288981, 911815, 10049700, 10574970, 11389679, 11557028, 11564694, 12824232, 14574404

1130. HMR_5315
   leucine [extracellular] + Na+ [extracellular] → leucine [cytosol] + Na+ [cytosol]
   Genes: SLC7A2 or SLC6A15 or SLC38A1 or SLC38A2 or SLC38A4 or SLC7A1 or SLC7A3 or SLC3A2 or SLC6A19 or SLC6A14
   Evidence: PMID 12930836, 17322374

1131. HMR_5505
   leucine [cytosol] + serine [extracellular] ⇌ leucine [extracellular] + serine [cytosol]
   Genes: SLC7A5
   Evidence: PMID 14770309, 14770310

1132. HMR_5526
   leucine [cytosol] + tryptophan [extracellular] ⇌ leucine [extracellular] + tryptophan [cytosol]
   Genes: SLC7A5
   Evidence: PMID 14770309, 14770310

1133. HMR_5535
   leucine [cytosol] + phenylalanine [extracellular] ⇌ leucine [extracellular] + phenylalanine [cytosol]
   Genes: SLC7A5 or ABCA1
   Evidence: PMID 14770309, 14770310

1134. HMR_5543
   leucine [cytosol] + tyrosine [extracellular] ⇌ leucine [extracellular] + tyrosine [cytosol]
   Genes: SLC7A5
   Evidence: PMID 14770309, 14770310

1135. HMR_5557
   leucine [cytosol] + proline [extracellular] ⇌ leucine [extracellular] + proline [cytosol]
   Genes: SLC7A5
   Evidence: PMID 14770309, 14770310

1136. HMR_5559
   leucine [cytosol] + valine [extracellular] ⇌ leucine [extracellular] + valine [cytosol]
   Genes: SLC7A5
   Evidence: PMID 14770309, 14770310

1137. HMR_5560
   leucine [cytosol] + threonine [extracellular] ⇌ leucine [extracellular] + threonine [cytosol]
   Genes: SLC7A5
   Evidence: PMID 14770309, 14770310

1138. HMR_5561
   homoserine [cytosol] + leucine [extracellular] ⇌ homoserine [extracellular] + leucine [cytosol]
   Genes: SLC7A5
   Evidence: PMID 14770309, 14770310

1139. HMR_5441
   homoserine [cytosol] ⇌ homoserine [extracellular]
   Genes: SLC43A1
   Evidence: PMID 12930836, 16288981, 911815, 10049700, 10574970, 11389679, 11557028, 11564694, 12824232, 14574404

1140. HMR_5510
   homoserine [cytosol] + serine [extracellular] ⇌ homoserine [extracellular] + serine [cytosol]
   Genes: SLC7A5
   Evidence: PMID 14770309, 14770310

1141. HMR_5521
   homoserine [cytosol] + methionine [extracellular] ⇌ homoserine [extracellular] + methionine [cytosol]
   Genes: SLC7A5
   Evidence: PMID 14770309, 14770310

1142. HMR_5531
   homoserine [cytosol] + tryptophan [extracellular] ⇌ homoserine [extracellular] + tryptophan [cytosol]
   Genes: SLC7A5 or ABCA1
   Evidence: PMID 14770309, 14770310

1143. HMR_5540
   homoserine [cytosol] + phenylalanine [extracellular] ⇌ homoserine [extracellular] + phenylalanine [cytosol]
   Genes: SLC7A5 or ABCA1
   Evidence: PMID 14770309, 14770310

1144. HMR_5548
   homoserine [cytosol] + tyrosine [extracellular] ⇌ homoserine [extracellular] + tyrosine [cytosol]
   Genes: SLC7A5
   Evidence: PMID 14770309, 14770310

1145. HMR_5566
   homoserine [cytosol] + proline [extracellular] ⇌ homoserine [extracellular] + proline [cytosol]
   Genes: SLC7A5
   Evidence: PMID 14770309, 14770310

1146. HMR_5573
   homoserine [cytosol] + valine [extracellular] ⇌ homoserine [extracellular] + valine [cytosol]
   Genes: SLC7A5
   Evidence: PMID 14770309, 14770310

1147. HMR_5575
   homoserine [cytosol] + threonine [extracellular] ⇌ homoserine [extracellular] + threonine [cytosol]
   Genes: SLC7A5
   Evidence: PMID 14770309, 14770310

1148. HMR_5577
   homoserine [cytosol] + isoleucine [extracellular] ⇌ homoserine [extracellular] + isoleucine [cytosol]
   Genes: SLC7A5
   Evidence: PMID 14770309, 14770310

1149. HMR_5800
   homoserine [extracellular] + Na+ [extracellular] + serine [cytosol] → homoserine [cytosol] + Na+ [cytosol] + serine [extracellular]
   Genes: SLC7A6
   Evidence: PMID 14770309, 14770310

1150. HMR_5645
   homoserine [cytosol] + Na+ [extracellular] + serine [extracellular] → homoserine [extracellular] + Na+ [cytosol] + serine [cytosol]
   Genes: SLC7A6 or SLC7A5
   Evidence: PMID 14770309, 14770310

1151. HMR_5801
   homoserine [extracellular] + methionine [cytosol] + Na+ [extracellular] → homoserine [cytosol] + methionine [extracellular] + Na+ [cytosol]
   Genes: SLC7A6
   Evidence: PMID 14770309, 14770310

1152. HMR_5660
   homoserine [cytosol] + methionine [extracellular] + Na+ [extracellular] → homoserine [extracellular] + methionine [cytosol] + Na+ [cytosol]
   Genes: SLC7A6 or SLC7A5
   Evidence: PMID 14770309, 14770310

1153. HMR_5802
   homoserine [extracellular] + Na+ [extracellular] + tryptophan [cytosol] → homoserine [cytosol] + Na+ [cytosol] + tryptophan [extracellular]
   Genes: SLC7A6
   Evidence: PMID 14770309, 14770310

1154. HMR_5675
   homoserine [cytosol] + Na+ [extracellular] + tryptophan [extracellular] → homoserine [extracellular] + Na+ [cytosol] + tryptophan [cytosol]
   Genes: SLC7A6 or SLC7A5
   Evidence: PMID 14770309, 14770310

1155. HMR_5803
   homoserine [extracellular] + Na+ [extracellular] + phenylalanine [cytosol] → homoserine [cytosol] + Na+ [cytosol] + phenylalanine [extracellular]
   Genes: SLC7A6
   Evidence: PMID 14770309, 14770310

1156. HMR_5690
   homoserine [cytosol] + Na+ [extracellular] + phenylalanine [extracellular] → homoserine [extracellular] + Na+ [cytosol] + phenylalanine [cytosol]
   Genes: SLC7A6
   Evidence: PMID 14770309, 14770310

1157. HMR_5804
   homoserine [extracellular] + Na+ [extracellular] + tyrosine [cytosol] → homoserine [cytosol] + Na+ [cytosol] + tyrosine [extracellular]
   Genes: SLC7A6
   Evidence: PMID 14770309, 14770310

1158. HMR_5705
   homoserine [cytosol] + Na+ [extracellular] + tyrosine [extracellular] → homoserine [extracellular] + Na+ [cytosol] + tyrosine [cytosol]
   Genes: SLC7A6
   Evidence: PMID 14770309, 14770310

1159. HMR_5806
   homoserine [extracellular] + leucine [cytosol] + Na+ [extracellular] → homoserine [cytosol] + leucine [extracellular] + Na+ [cytosol]
   Genes: SLC7A6
   Evidence: PMID 14770309, 14770310

1160. HMR_5735
   homoserine [cytosol] + leucine [extracellular] + Na+ [extracellular] → homoserine [extracellular] + leucine [cytosol] + Na+ [cytosol]
   Genes: SLC7A6
   Evidence: PMID 14770309, 14770310

1161. HMR_5807
   homoserine [extracellular] + Na+ [extracellular] + proline [cytosol] → homoserine [cytosol] + Na+ [cytosol] + proline [extracellular]
   Genes: SLC7A6
   Evidence: PMID 14770309, 14770310

1162. HMR_5750
   homoserine [cytosol] + Na+ [extracellular] + proline [extracellular] → homoserine [extracellular] + Na+ [cytosol] + proline [cytosol]
   Genes: SLC7A6
   Evidence: PMID 14770309, 14770310

1163. HMR_5809
   homoserine [extracellular] + Na+ [extracellular] + valine [cytosol] → homoserine [cytosol] + Na+ [cytosol] + valine [extracellular]
   Genes: SLC7A6
   Evidence: PMID 14770309, 14770310

1164. HMR_5780
   homoserine [cytosol] + Na+ [extracellular] + valine [extracellular] → homoserine [extracellular] + Na+ [cytosol] + valine [cytosol]
   Genes: SLC7A6
   Evidence: PMID 14770309, 14770310

1165. HMR_5810
   homoserine [extracellular] + Na+ [extracellular] + threonine [cytosol] → homoserine [cytosol] + Na+ [cytosol] + threonine [extracellular]
   Genes: SLC7A6
   Evidence: PMID 14770309, 14770310

1166. HMR_5795
   homoserine [cytosol] + Na+ [extracellular] + threonine [extracellular] → homoserine [extracellular] + Na+ [cytosol] + threonine [cytosol]
   Genes: SLC7A6
   Evidence: PMID 14770309, 14770310

1167. HMR_5811
   homoserine [extracellular] + isoleucine [cytosol] + Na+ [extracellular] → homoserine [cytosol] + isoleucine [extracellular] + Na+ [cytosol]
   Genes: SLC7A6
   Evidence: PMID 14770309, 14770310

1168. HMR_5826
   homoserine [cytosol] + isoleucine [extracellular] + Na+ [extracellular] → homoserine [extracellular] + isoleucine [cytosol] + Na+ [cytosol]
   Genes: SLC7A6
   Evidence: PMID 14770309, 14770310

1169. HMR_5897
   homoserine [extracellular] + lysine [cytosol] + Na+ [extracellular] → homoserine [cytosol] + lysine [extracellular] + Na+ [cytosol]
   Genes: SLC7A6
   Evidence: PMID 14770309, 14770310

1170. HMR_5921
   homoserine [cytosol] + lysine [extracellular] → homoserine [extracellular] + lysine [cytosol]
   Genes: SLC7A9 and SLC7A6 and SLC3A1
   Evidence: PMID 14770309, 14770310

1171. HMR_5899
   homoserine [extracellular] + Na+ [extracellular] + ornithine [cytosol] → homoserine [cytosol] + Na+ [cytosol] + ornithine [extracellular]
   Genes: SLC7A6
   Evidence: PMID 14770309, 14770310

1172. HMR_5953
   homoserine [cytosol] + ornithine [extracellular] → homoserine [extracellular] + ornithine [cytosol]
   Genes: SLC7A9 and SLC7A6 and SLC3A1
   Evidence: PMID 14770309, 14770310

1173. HMR_5900
   histidine [cytosol] + homoserine [extracellular] + Na+ [extracellular] → histidine [extracellular] + homoserine [cytosol] + Na+ [cytosol]
   Genes: SLC7A6
   Evidence: PMID 14770309, 14770310

1174. HMR_5958
   histidine [extracellular] + serine [cytosol] → histidine [cytosol] + serine [extracellular]
   Genes: SLC7A9 and SLC7A6 and SLC3A1
   Evidence: PMID 14770309, 14770310

1175. HMR_5845
   histidine [cytosol] + Na+ [extracellular] + serine [extracellular] → histidine [extracellular] + Na+ [cytosol] + serine [cytosol]
   Genes: SLC7A6
   Evidence: PMID 14770309, 14770310

1176. HMR_5959
   histidine [extracellular] + methionine [cytosol] → histidine [cytosol] + methionine [extracellular]
   Genes: SLC7A9 and SLC7A6 and SLC3A1
   Evidence: PMID 14770309, 14770310

1177. HMR_5850
   histidine [cytosol] + methionine [extracellular] + Na+ [extracellular] → histidine [extracellular] + methionine [cytosol] + Na+ [cytosol]
   Genes: SLC7A6
   Evidence: PMID 14770309, 14770310

1178. HMR_5960
   histidine [extracellular] + tryptophan [cytosol] → histidine [cytosol] + tryptophan [extracellular]
   Genes: SLC7A9 and SLC7A6 and SLC3A1
   Evidence: PMID 14770309, 14770310

1179. HMR_5855
   histidine [cytosol] + Na+ [extracellular] + tryptophan [extracellular] → histidine [extracellular] + Na+ [cytosol] + tryptophan [cytosol]
   Genes: SLC7A6
   Evidence: PMID 14770309, 14770310

1180. HMR_5961
   histidine [extracellular] + phenylalanine [cytosol] → histidine [cytosol] + phenylalanine [extracellular]
   Genes: SLC7A9 and SLC7A6 and SLC3A1
   Evidence: PMID 14770309, 14770310

1181. HMR_5860
   histidine [cytosol] + Na+ [extracellular] + phenylalanine [extracellular] → histidine [extracellular] + Na+ [cytosol] + phenylalanine [cytosol]
   Genes: SLC7A6
   Evidence: PMID 14770309, 14770310

1182. HMR_5962
   histidine [extracellular] + tyrosine [cytosol] → histidine [cytosol] + tyrosine [extracellular]
   Genes: SLC7A9 and SLC7A6 and SLC3A1
   Evidence: PMID 14770309, 14770310

1183. HMR_5865
   histidine [cytosol] + Na+ [extracellular] + tyrosine [extracellular] → histidine [extracellular] + Na+ [cytosol] + tyrosine [cytosol]
   Genes: SLC7A6
   Evidence: PMID 14770309, 14770310

1184. HMR_5964
   histidine [extracellular] + leucine [cytosol] → histidine [cytosol] + leucine [extracellular]
   Genes: SLC7A9 and SLC7A6 and SLC3A1
   Evidence: PMID 14770309, 14770310

1185. HMR_5875
   histidine [cytosol] + leucine [extracellular] + Na+ [extracellular] → histidine [extracellular] + leucine [cytosol] + Na+ [cytosol]
   Genes: SLC7A6
   Evidence: PMID 14770309, 14770310

1186. HMR_5965
   histidine [extracellular] + proline [cytosol] → histidine [cytosol] + proline [extracellular]
   Genes: SLC7A9 and SLC7A6 and SLC3A1
   Evidence: PMID 14770309, 14770310

1187. HMR_5880
   histidine [cytosol] + Na+ [extracellular] + proline [extracellular] → histidine [extracellular] + Na+ [cytosol] + proline [cytosol]
   Genes: SLC7A6
   Evidence: PMID 14770309, 14770310

1188. HMR_5967
   histidine [extracellular] + valine [cytosol] → histidine [cytosol] + valine [extracellular]
   Genes: SLC7A9 and SLC7A6 and SLC3A1
   Evidence: PMID 14770309, 14770310

1189. HMR_5890
   histidine [cytosol] + Na+ [extracellular] + valine [extracellular] → histidine [extracellular] + Na+ [cytosol] + valine [cytosol]
   Genes: SLC7A6
   Evidence: PMID 14770309, 14770310

1190. HMR_5968
   histidine [extracellular] + threonine [cytosol] → histidine [cytosol] + threonine [extracellular]
   Genes: SLC7A9 and SLC7A6 and SLC3A1
   Evidence: PMID 14770309, 14770310

1191. HMR_5895
   histidine [cytosol] + Na+ [extracellular] + threonine [extracellular] → histidine [extracellular] + Na+ [cytosol] + threonine [cytosol]
   Genes: SLC7A6
   Evidence: PMID 14770309, 14770310

1192. HMR_5969
   histidine [extracellular] + homoserine [cytosol] → histidine [cytosol] + homoserine [extracellular]
   Genes: SLC7A9 and SLC7A6 and SLC3A1
   Evidence: PMID 14770309, 14770310

1193. HMR_5905
   histidine [cytosol] + isoleucine [extracellular] + Na+ [extracellular] → histidine [extracellular] + isoleucine [cytosol] + Na+ [cytosol]
   Genes: SLC7A6
   Evidence: PMID 14770309, 14770310

1194. HMR_5970
   histidine [extracellular] + isoleucine [cytosol] → histidine [cytosol] + isoleucine [extracellular]
   Genes: SLC7A9 and SLC7A6 and SLC3A1
   Evidence: PMID 14770309, 14770310

1195. HMR_6303
   H+ [cytosol] + histidine [cytosol] + lysine [mitochondria] → H+ [mitochondria] + histidine [mitochondria] + lysine [cytosol]
   Genes: SLC25A2
   Evidence: PMID 14598172

1196. HMR_6304
   histidine [mitochondria] + lysine [cytosol] + H+ [inner mitochondria] → H+ [mitochondria] + histidine [cytosol] + lysine [mitochondria]
   Genes: SLC25A2
   Evidence: PMID 14598172

1197. HMR_6313
   H+ [cytosol] + histidine [cytosol] + ornithine [mitochondria] → H+ [mitochondria] + histidine [mitochondria] + ornithine [cytosol]
   Genes: SLC25A15 or SLC25A2
   Evidence: PMID 14598172

1198. HMR_6314
   histidine [mitochondria] + ornithine [cytosol] + H+ [inner mitochondria] → H+ [mitochondria] + histidine [cytosol] + ornithine [mitochondria]
   Genes: SLC25A15 or SLC25A2
   Evidence: PMID 14598172

1199. HMR_6316
   citrulline [mitochondria] + histidine [cytosol] + H+ [inner mitochondria] → citrulline [cytosol] + H+ [mitochondria] + histidine [mitochondria]
   Genes: SLC25A2
   Evidence: PMID 14598172

1200. HMR_6305
   citrulline [cytosol] + H+ [cytosol] + lysine [mitochondria] → citrulline [mitochondria] + H+ [mitochondria] + lysine [cytosol]
   Genes: SLC25A2
   Evidence: PMID 14598172

1201. HMR_6306
   citrulline [mitochondria] + lysine [cytosol] + H+ [inner mitochondria] → citrulline [cytosol] + H+ [mitochondria] + lysine [mitochondria]
   Genes: SLC25A2
   Evidence: PMID 14598172

1202. HMR_6315
   citrulline [cytosol] + histidine [mitochondria] + H+ [inner mitochondria] → citrulline [mitochondria] + H+ [mitochondria] + histidine [cytosol]
   Genes: SLC25A2
   Evidence: PMID 14598172

1203. HMR_6317
   citrulline [mitochondria] + ornithine [cytosol] + H+ [inner mitochondria] → citrulline [cytosol] + H+ [mitochondria] + ornithine [mitochondria]
   Genes: SLC25A15 or SLC25A2
   Evidence: PMID 14598172

1204. HMR_6318
   citrulline [cytosol] + H+ [cytosol] + ornithine [mitochondria] → citrulline [mitochondria] + H+ [mitochondria] + ornithine [cytosol]
   Genes: SLC25A15 or SLC25A2
   Evidence: PMID 14598172

1205. HMR_6327
   citrulline [mitochondria] + H+ [inner mitochondria] → citrulline [cytosol] + H+ [mitochondria]
   Genes: SLC25A15 or SLC25A2
   Evidence: PMID 14598172, 8132483

1206. HMR_7759
   citrulline [cytosol] ⇌ citrulline [Golgi apparatus]
   Genes: SFXN3

1207. Citrulline Mitochondrial Transport via Proton Antiport (CITRtm), EC 3.2.1.14
   citrulline [mitochondria] ⇌ citrulline [cytosol]
   Genes: SLC25A15 or SLC25A2
   Evidence: PMID 14598172

1208. Mitochondrial Carrier (Mc) Tcdb:2.A.29.19.1 (r0947)
   citrulline [cytosol] + ornithine [mitochondria] → citrulline [mitochondria] + ornithine [cytosol]
   Genes: SLC25A2
   Evidence: PMID 14770309, 14770310

1209. HMR_5844
   Na+ [extracellular] + ornithine [cytosol] + serine [extracellular] → Na+ [cytosol] + ornithine [extracellular] + serine [cytosol]
   Genes: SLC7A6
   Evidence: PMID 14770309, 14770310

1210. HMR_5094
   ornithine [extracellular] → ornithine [cytosol]
   Genes: SLC7A2 or SLC38A4 or SLC7A1 or SLC7A3
   Evidence: PMID 14770310, 11004451, 15465786, 16082501, 17466261, 7718542, 10049700, 10072483, 10391915, 10574970, 11311135, 11389679, 11557028, 11564694, 11742812, 11827462, 12117417, 12824232, 14574404, 7690540, 9751058, 9759917, 12883891, 16288981, 1904693, 4424190, 6432599, 9868191

1211. HMR_5849
   methionine [extracellular] + Na+ [extracellular] + ornithine [cytosol] → methionine [cytosol] + Na+ [cytosol] + ornithine [extracellular]
   Genes: SLC7A6
   Evidence: PMID 14770309, 14770310

1212. HMR_5519
   methionine [cytosol] + valine [extracellular] ⇌ methionine [extracellular] + valine [cytosol]
   Genes: SLC7A5
   Evidence: PMID 14770309, 14770310

1213. HMR_5520
   methionine [cytosol] + threonine [extracellular] ⇌ methionine [extracellular] + threonine [cytosol]
   Genes: SLC7A5
   Evidence: PMID 14770309, 14770310

1214. HMR_5522
   isoleucine [cytosol] + methionine [extracellular] ⇌ isoleucine [extracellular] + methionine [cytosol]
   Genes: SLC7A5
   Evidence: PMID 14770309, 14770310

1215. HMR_5092
   isoleucine [cytosol] ⇌ isoleucine [extracellular]
   Genes: (SLC7A8 and SLC3A2) or SLC7A2 or SLC7A5 or SLC36A1 or SLC7A1 or SLC43A1 or SLC7A7 or SLC7A3 or SLC43A2 or ENSG00000278550
   Evidence: PMID 12930836, 16288981, 911815, 10049700, 10574970, 11389679, 11557028, 11564694, 12824232, 14574404

1216. HMR_5316
   isoleucine [extracellular] + Na+ [extracellular] → isoleucine [cytosol] + Na+ [cytosol]
   Genes: SLC6A15 or SLC6A19 or SLC6A14
   Evidence: PMID 12930836, 17322374

1217. HMR_5511
   isoleucine [cytosol] + serine [extracellular] ⇌ isoleucine [extracellular] + serine [cytosol]
   Genes: SLC7A5
   Evidence: PMID 14770309, 14770310

1218. HMR_5532
   isoleucine [cytosol] + tryptophan [extracellular] ⇌ isoleucine [extracellular] + tryptophan [cytosol]
   Genes: SLC7A5 or ABCA1
   Evidence: PMID 14770309, 14770310

1219. HMR_5541
   isoleucine [cytosol] + phenylalanine [extracellular] ⇌ isoleucine [extracellular] + phenylalanine [cytosol]
   Genes: SLC7A5 or ABCA1
   Evidence: PMID 14770309, 14770310

1220. HMR_5549
   isoleucine [cytosol] + tyrosine [extracellular] ⇌ isoleucine [extracellular] + tyrosine [cytosol]
   Genes: SLC7A5
   Evidence: PMID 14770309, 14770310

1221. HMR_5562
   isoleucine [cytosol] + leucine [extracellular] ⇌ isoleucine [extracellular] + leucine [cytosol]
   Genes: SLC7A5
   Evidence: PMID 14770309, 14770310

1222. HMR_5567
   isoleucine [cytosol] + proline [extracellular] ⇌ isoleucine [extracellular] + proline [cytosol]
   Genes: SLC7A5
   Evidence: PMID 14770309, 14770310

1223. HMR_5574
   isoleucine [cytosol] + valine [extracellular] ⇌ isoleucine [extracellular] + valine [cytosol]
   Genes: SLC7A5
   Evidence: PMID 14770309, 14770310

1224. HMR_5576
   isoleucine [cytosol] + threonine [extracellular] ⇌ isoleucine [extracellular] + threonine [cytosol]
   Genes: SLC7A5
   Evidence: PMID 14770309, 14770310

1225. HMR_5815
   isoleucine [extracellular] + Na+ [extracellular] + serine [cytosol] → isoleucine [cytosol] + Na+ [cytosol] + serine [extracellular]
   Genes: SLC7A6
   Evidence: PMID 14770309, 14770310

1226. HMR_5646
   isoleucine [cytosol] + Na+ [extracellular] + serine [extracellular] → isoleucine [extracellular] + Na+ [cytosol] + serine [cytosol]
   Genes: SLC7A6 or SLC7A5
   Evidence: PMID 14770309, 14770310

1227. HMR_5816
   isoleucine [extracellular] + methionine [cytosol] + Na+ [extracellular] → isoleucine [cytosol] + methionine [extracellular] + Na+ [cytosol]
   Genes: SLC7A6
   Evidence: PMID 14770309, 14770310

1228. HMR_5661
   isoleucine [cytosol] + methionine [extracellular] + Na+ [extracellular] → isoleucine [extracellular] + methionine [cytosol] + Na+ [cytosol]
   Genes: SLC7A6 or SLC7A5
   Evidence: PMID 14770309, 14770310

1229. HMR_5817
   isoleucine [extracellular] + Na+ [extracellular] + tryptophan [cytosol] → isoleucine [cytosol] + Na+ [cytosol] + tryptophan [extracellular]
   Genes: SLC7A6
   Evidence: PMID 14770309, 14770310

1230. HMR_5676
   isoleucine [cytosol] + Na+ [extracellular] + tryptophan [extracellular] → isoleucine [extracellular] + Na+ [cytosol] + tryptophan [cytosol]
   Genes: SLC7A6 or SLC7A5
   Evidence: PMID 14770309, 14770310

1231. HMR_5818
   isoleucine [extracellular] + Na+ [extracellular] + phenylalanine [cytosol] → isoleucine [cytosol] + Na+ [cytosol] + phenylalanine [extracellular]
   Genes: SLC7A6
   Evidence: PMID 14770309, 14770310

1232. HMR_5691
   isoleucine [cytosol] + Na+ [extracellular] + phenylalanine [extracellular] → isoleucine [extracellular] + Na+ [cytosol] + phenylalanine [cytosol]
   Genes: SLC7A6
   Evidence: PMID 14770309, 14770310

1233. HMR_5819
   isoleucine [extracellular] + Na+ [extracellular] + tyrosine [cytosol] → isoleucine [cytosol] + Na+ [cytosol] + tyrosine [extracellular]
   Genes: SLC7A6
   Evidence: PMID 14770309, 14770310

1234. HMR_5706
   isoleucine [cytosol] + Na+ [extracellular] + tyrosine [extracellular] → isoleucine [extracellular] + Na+ [cytosol] + tyrosine [cytosol]
   Genes: SLC7A6
   Evidence: PMID 14770309, 14770310

1235. HMR_5821
   isoleucine [extracellular] + leucine [cytosol] + Na+ [extracellular] → isoleucine [cytosol] + leucine [extracellular] + Na+ [cytosol]
   Genes: SLC7A6
   Evidence: PMID 14770309, 14770310

1236. HMR_5736
   isoleucine [cytosol] + leucine [extracellular] + Na+ [extracellular] → isoleucine [extracellular] + leucine [cytosol] + Na+ [cytosol]
   Genes: SLC7A6
   Evidence: PMID 14770309, 14770310

1237. HMR_5822
   isoleucine [extracellular] + Na+ [extracellular] + proline [cytosol] → isoleucine [cytosol] + Na+ [cytosol] + proline [extracellular]
   Genes: SLC7A6
   Evidence: PMID 14770309, 14770310

1238. HMR_5751
   isoleucine [cytosol] + Na+ [extracellular] + proline [extracellular] → isoleucine [extracellular] + Na+ [cytosol] + proline [cytosol]
   Genes: SLC7A6
   Evidence: PMID 14770309, 14770310